One subsystem of 1033743.3 (emmamglass/ProbioticsAndWomensHealth), a genome-scale metabolic model of Paenibacillus senegalensis JC66: 24 reactions and 47 genes.
The model file names no subsystems; reactions are grouped by the subsystem or pathway that their identifiers have in BiGG, VMH, KEGG or MetaCyc, so a group may be only a fragment of its pathway.
Gene identifiers with a prefix, such as halu:HUG12_08345, appear to be sequence matches in KEGG and can belong to other species.

reaction | equation | compartment | EC | gene rule | PMID
D-Gluconate:Nadp+ 2-Oxidoreductase | GLCN + NADP <=> 2-Dehydro-D-gluconate + NADPH + H+ | cytosol | 1.1.1.215 | halu:HUG12_08345 or bsr:I33_3587 | -
Phosphoglucomutase | Ribose 1-phosphate <=> alpha-D-Ribose 5-phosphate | cytosol | 5.4.2.2, 5.4.2.7 | pnp:IJ22_23850 or pnp:IJ22_42060 or fpn:ABE65_013465 or salx:SALLE_v1c03860 | -
Transketolase | D-Xylulose5-phosphate + alpha-D-Ribose 5-phosphate <=> Sedoheptulose7-phosphate + Glyceraldehyde3-phosphate | cytosol | 2.2.1.1 | ppsc:EHS13_26760 or apv:Apar_0129 | -
D-Fructose 6-phosphate:D-glyceraldehyde-3-phosphate glycolaldehyde transferase | D-Xylulose5-phosphate + D-Erythrose4-phosphate <=> Glyceraldehyde3-phosphate + 6-O-phosphonato-beta-D-fructofuranose | cytosol | 2.2.1.1 | ppsc:EHS13_26760 or apv:Apar_0129 | -
2-Deoxy-D-Ribose-5-Phosphate Acetaldehyde-Lyase (D-Glyceraldehyde-3-Phosphate-Forming) | deoxyribose-5-phosphate <=> Acetaldehyde + Glyceraldehyde3-phosphate | cytosol | 4.1.2.4 | pnp:IJ22_09110 or tid:Thein_0176 | -
Transaldolase | Glyceraldehyde3-phosphate + Sedoheptulose7-phosphate <=> D-fructose-6-phosphate + D-Erythrose4-phosphate | cytosol | 2.2.1.2 | paef:R50345_12795 or pnp:IJ22_06260 | -
2-Dehydro-3-Deoxy-D-Gluconate-6-Phosphate D-Glyceraldehyde-3-Phosphate-Lyase | 2-Keto-3-deoxy-6-phosphogluconate <=> Pyruvate + Glyceraldehyde3-phosphate | cytosol | 4.1.2.-, 4.1.2.14 | pnp:IJ22_38680 or pnp:IJ22_05590 | -
D-Arabino-Hex-3-Ulose-6-Phosphate Isomerase | D-arabino-6-Phospho-hex-3-ulose <=> 6-O-phosphonato-beta-D-fructofuranose | cytosol | 5.3.1.27 | bkw:BkAM31D_07115 | -
2-Deoxy-D-ribose 1-phosphate 1,5-phosphomutase | deoxyribose-1-phosphate <=> deoxyribose-5-phosphate | cytosol | 5.4.2.7 | pnp:IJ22_23850 or fpn:ABE65_013465 | -
Deoxyribokinase | ADP + H+ + deoxyribose-5-phosphate <=> Thyminose + ATP | cytosol | 2.7.1.15 | pvl:AOB99_08105 or pvg:CRN77_11395 or pcib:F9282_09580 or pchi:PC41400_03640 or afs:AFR_22505 or sera:Ser39006_001455 or mbj:KQ51_01759 | -
ATP:2-dehydro-3-deoxy-D-gluconate 6-phosphotransferase | 2-keto-3-deoxygluconate + ATP <=> 2-Dehydro-3-deoxy-D-galactonate 6-phosphate + ADP + H+ | cytosol | 2.7.1.45 | pmw:B2K_02565 or llp:GH975_03455 | -
Ribokinase | D-Ribose + ATP <=> ADP + H+ + ribose-5-phosphate | cytosol | 2.7.1.15 | pvl:AOB99_08105 or pvg:CRN77_11395 or pcib:F9282_09580 or pchi:PC41400_03640 or afs:AFR_22505 or sera:Ser39006_001455 or mbj:KQ51_01759 | -
5-phosphoribose isomerase | ribose-5-phosphate <=> D-Ribulose5-phosphate | cytosol | 5.3.1.6 | pow:IJ21_26300 or pnp:IJ22_42430 or tte:TTE0146 | -
Phosphogluconate Dehydrogenase (Decarboxylating) | 6-Phospho-D-gluconate + NADP <=> NADPH + CO2 + D-Ribulose5-phosphate | cytosol | 1.1.1.351, 1.1.1.44 | pchi:PC41400_22385 or snu:SPNA45_01674 or bfx:BC359_19725 or wce:WS08_0014 | -
D-Arabino-Hex-3-Ulose-6-Phosphate Formaldehyde-Lyase (D-Ribulose-5-Phosphate-Forming) | Formaldehyde + D-Ribulose5-phosphate <=> D-arabino-6-Phospho-hex-3-ulose | cytosol | 4.1.2.43 | bon:A361_15780 | -
Erythrose-4-Phosphate Epimerase | D-Ribulose5-phosphate <=> D-Xylulose5-phosphate | cytosol | 5.1.3.1 | pchi:PC41400_22075 | -
5-phosphoribose pyrophosphorylase | ATP + ribose-5-phosphate <=> AMP + H+ + PRPP | cytosol | 2.7.6.1 | ppsc:EHS13_01980 or ppsc:EHS13_01490 | -
ATP:(R)-glycerate 2-phosphotransferase | ATP + Glycerate <=> ADP + H+ + 2-Phospho-D-glycerate | cytosol | 2.7.1.-, 2.7.1.165, 2.7.1.31 | pnp:IJ22_04580 | -
D-glucose:ubiquinone oxidoreductase | Q + ALPHA-D-GLUCOSE <=> Gluconolactone + QH2 | cytosol | 1.1.5.2 | spik:EXU85_10625 or marb:CJ263_04685 or emar:D1013_08450 or tth:TT_C0202 | -
beta-D-Glucose:NADP+ 1-oxoreductase | NADP + beta-D-Glucose <=> NADPH + H+ + Gluconolactone | cytosol | 1.1.1.119, 1.1.1.47 | pbk:Back11_48450 or kbs:EPA93_10790 | -
beta-D-Glucose:NAD+ 1-oxoreductase | NAD + beta-D-Glucose <=> NADH + H+ + Gluconolactone | cytosol | 1.1.1.118, 1.1.1.47 | pbk:Back11_48450 or kbs:EPA93_10790 | -
Gluconokinase | ATP + GLCN <=> ADP + H+ + 6-Phospho-D-gluconate | cytosol | 2.7.1.12 | pms:KNP414_03934 | -
6-Phosphogluconolactonase | 6-phospho-D-glucono-1-5-lactone + H2O <=> H+ + 6-Phospho-D-gluconate | cytosol | 3.1.1.31 | palb:EJC50_03895 or scc:Spico_0154 or plv:ERIC2_c17340 | -
6-phosphoglucose dehydrogenase | NADP + beta-D-Glucose 6-phosphate <=> NADPH + H+ + 6-phospho-D-glucono-1-5-lactone | cytosol | 1.1.1.49 | ppsc:EHS13_06890 | -

Genes: halu:HUG12_08345, bsr:I33_3587, pnp:IJ22_23850, pnp:IJ22_42060, fpn:ABE65_013465, salx:SALLE_v1c03860, pow:IJ21_26300, pnp:IJ22_42430, tte:TTE0146, pmw:B2K_02565, llp:GH975_03455, pvl:AOB99_08105, pvg:CRN77_11395, pcib:F9282_09580, pchi:PC41400_03640, afs:AFR_22505, sera:Ser39006_001455, mbj:KQ51_01759, ppsc:EHS13_26760, apv:Apar_0129, pnp:IJ22_09110, tid:Thein_0176, pnp:IJ22_04580, pchi:PC41400_22385, snu:SPNA45_01674, bfx:BC359_19725, wce:WS08_0014, paef:R50345_12795, pnp:IJ22_06260, palb:EJC50_03895, scc:Spico_0154, plv:ERIC2_c17340, spik:EXU85_10625, marb:CJ263_04685, emar:D1013_08450, tth:TT_C0202, bkw:BkAM31D_07115, pbk:Back11_48450, kbs:EPA93_10790, pms:KNP414_03934, ppsc:EHS13_01980, ppsc:EHS13_01490, ppsc:EHS13_06890, pnp:IJ22_38680, pnp:IJ22_05590, bon:A361_15780, pchi:PC41400_22075

Subsystem: Pentose phosphate pathway